One subsystem of The Consensus Genome-Scale Metabolic Model of Yeast (hongzhonglu/digital_cell_course), a genome-scale metabolic model of Saccharomyces cerevisiae S288C: 27 reactions and 3 genes.

1. 1D-myo-inositol 1-phosphate transport
   1D-myo-inositol 1-phosphate [endoplasmic reticulum] ⇌ 1D-myo-inositol 1-phosphate [cytoplasm]
   MetaNetX MNXR101573

2. ADP transport
   ADP [cytoplasm] ⇌ ADP [endoplasmic reticulum]
   MetaNetX MNXR95484

3. ATP transport
   ATP [cytoplasm] ⇌ ATP [endoplasmic reticulum]
   MetaNetX MNXR96140

4. CO2 transport
   CO2 [cytoplasm] ⇌ CO2 [endoplasmic reticulum]
   MetaNetX MNXR96810

5. coenzyme A transport
   CoA [cytoplasm] ⇌ CoA [endoplasmic reticulum]
   MetaNetX MNXR96815

6. dolichol phosphate transport
   dolichyl phosphate [cytoplasm] ⇌ dolichyl phosphate [endoplasmic reticulum]

7. ergosta-5,6,22,24,(28)-tetraen-3beta-ol transport
   ergosta-5,7,22,24(28)-tetraen-3beta-ol [cytoplasm] ⇌ ergosta-5,7,22,24(28)-tetraen-3beta-ol [endoplasmic reticulum]
   MetaNetX MNXR97951

8. ergosterol transport
   ergosterol [endoplasmic reticulum] ⇌ ergosterol [cytoplasm]
   MetaNetX MNXR97950

9. H+ diffusion
   H+ [cytoplasm] ⇌ H+ [endoplasmic reticulum]
   MetaNetX MNXR100765

10. hexacosanoyl-CoA transport
   hexacosanoyl-CoA [cytoplasm] ⇌ hexacosanoyl-CoA [endoplasmic reticulum]
   MetaNetX MNXR124347

11. mannan transport
   mannan [cytoplasm] ⇌ mannan [endoplasmic reticulum]
   MetaNetX MNXR101396

12. NADP(+) transport
   NADP(+) [cytoplasm] ⇌ NADP(+) [endoplasmic reticulum]
   MetaNetX MNXR101896

13. NADPH transport
   NADPH [cytoplasm] ⇌ NADPH [endoplasmic reticulum]
   MetaNetX MNXR101894

14. O2 transport
   oxygen [cytoplasm] ⇌ oxygen [endoplasmic reticulum]
   MetaNetX MNXR102090

15. palmitoyl-CoA transport
   palmitoyl-CoA [cytoplasm] ⇌ palmitoyl-CoA [endoplasmic reticulum]
   MetaNetX MNXR103046

16. squalene transport
   squalene [cytoplasm] ⇌ squalene [endoplasmic reticulum]
   MetaNetX MNXR104530

17. squalene-2,3-epoxide transport
   (S)-2,3-epoxysqualene [endoplasmic reticulum] ⇌ (S)-2,3-epoxysqualene [cytoplasm]
   MetaNetX MNXR104505

18. tetracosanoyl-CoA transport
   tetracosanoyl-CoA [cytoplasm] ⇌ tetracosanoyl-CoA [endoplasmic reticulum]
   MetaNetX MNXR137463

19. water diffusion
   H2O [cytoplasm] ⇌ H2O [endoplasmic reticulum]
   Genes: AQY2 or AQY1
   MetaNetX MNXR98641

20. long-chain base transport
   long-chain base backbone [endoplasmic reticulum] → long-chain base backbone [cytoplasm]
   Note: pseudo-reaction part of the SLIMEr formalism (PR #112); units in mg/gDWh

21. long-chain base phosphate transport
   long-chain base phosphate backbone [endoplasmic reticulum] → long-chain base phosphate backbone [cytoplasm]
   Note: pseudo-reaction part of the SLIMEr formalism (PR #112); units in mg/gDWh

22. Manganese-transporting ATPase 1 (EC 3.6.3.-)
   ATP [cytoplasm] + H2O [cytoplasm] + Mn(2+) [cytoplasm] ⇌ ADP [cytoplasm] + H+ [cytoplasm] + phosphate [cytoplasm] + Mn(2+) [endoplasmic reticulum]
   Genes: SPF1
   Note: added after new annotation (PR #142)

23. acetate transport
   acetate [cytoplasm] ⇌ acetate [endoplasmic reticulum]
   MetaNetX MNXR95431
   Note: added after Gapfilling (PR #185); rhea:27814; unknown transporter

24. O-phosphoethanolamine transport
   H+ [cytoplasm] + O-phosphoethanolamine [cytoplasm] ⇌ H+ [endoplasmic reticulum] + O-phosphoethanolamine [endoplasmic reticulum]
   MetaNetX MNXR135002
   Note: added after Gapfilling (PR #185); seed:rxn05716; unknown transporter

25. UMP transport
   UMP [cytoplasm] ⇌ UMP [endoplasmic reticulum]
   MetaNetX MNXR105127
   Note: added after Gapfilling (PR #185); rhea:27926; unknown transporter

26. glutathione transport
   glutathione [cytoplasm] ⇌ glutathione [endoplasmic reticulum]
   MetaNetX MNXR100449
   Note: added after Gapfilling (PR #185); seed:rxn08677; unknown transporter

27. UDP-D-glucose transport
   UDP-D-glucose [cytoplasm] ⇌ UDP-D-glucose [endoplasmic reticulum]
   MetaNetX MNXR105071
   Note: added after Gapfilling (PR #185); seed:rxn09353; unknown transporter

Genes: AQY2, AQY1, SPF1

Subsystem: Transport [c, er]